AGORA2 Escherichia coli EC4421: Tryptophan metabolism
Organism: Escherichia coli EC4421
18 reactions and 25 genes.

1. 5-Hydroxy-L-Tryptophan Decarboxy-Lyase (5HLTDL), EC 4.1.1.28
   5-hydroxy-L-tryptophan + proton → Carbon dioxide + Serotonin  (cytosol)
   Genes: WP_001005582.1 or ECEC4421_RS02650

2. 5-Hydroxykynurenamine Decarboxy-Lyase (5HXKYNDCL), EC 4.1.1.28
   5-hydroxykynurenine + proton → 5-Hydroxykynurenamine + Carbon dioxide  (cytosol)
   Genes: ECEC4421_RS02650 or WP_001005582.1

3. Acetyl Coenzyme A C-Acetyltransferase (ACACT1r), EC 2.3.1.9
   2 Acetyl-CoA ⇌ Acetoacetyl-CoA + Coenzyme A  (cytosol)
   Genes: (ECEC4421_RS03220 or ECEC4421_RS10635) or (ECEC4421_RS08355 or ECEC4421_RS10635 or ECEC4421_RS03220 or WP_000656027.1)

4. anthranilate synthase (ANS), EC 4.1.3.27
   chorismate + L-glutamine → anthranilate + L-glutamate + proton + Pyruvate  (cytosol)
   Genes: 1005527.3.1721_2_5.peg or 1005527.3.1722_1.peg

5. anthranilate phosphoribosyltransferase (ANPRT), EC 2.4.2.18
   anthranilate + 5-Phospho-alpha-D-ribose 1-diphosphate → Diphosphate + N-(5-Phospho-D-ribosyl)anthranilate  (cytosol)
   Genes: 1005527.3.1721_2_5.peg

6. phosphoribosylanthranilate isomerase (PRAI), EC 5.3.1.24
   N-(5-Phospho-D-ribosyl)anthranilate ⇌ 1-(2-Carboxyphenylamino)-1-deoxy-D-ribulose 5-phosphate  (cytosol)
   Genes: 1005527.3.1720_9_6.peg

7. indole-3-glycerol-phosphate synthase (IGPS), EC 4.1.1.48
   1-(2-Carboxyphenylamino)-1-deoxy-D-ribulose 5-phosphate + proton → C-(3-Indolyl)-glycerol 3-phosphate + Carbon dioxide + Water  (cytosol)
   Genes: 1005527.3.1720_9_6.peg

8. tryptophan synthase (indoleglycerol phosphate) (TRPS1), EC 4.2.1.20
   C-(3-Indolyl)-glycerol 3-phosphate + L-serine → Glyceraldehyde 3-phosphate + Water + L-tryptophan  (cytosol)
   Genes: 1005527.3.1718_10.peg or 1005527.3.1719_11.peg

9. (1S,2R)-1-C-(indol-3-yl)glycerol 3-phosphate (TRPS3r), EC 4.2.1.20
   C-(3-Indolyl)-glycerol 3-phosphate ⇌ Glyceraldehyde 3-phosphate + Indole  (cytosol)
   Genes: (ECEC4421_RS16425 and ECEC4421_RS16420) or ECEC4421_RS22860

10. tryptophan synthase (indole) (TRPS2), EC 4.2.1.122, 4.2.1.20
   Indole + L-serine → Water + L-tryptophan  (cytosol)
   Genes: (ECEC4421_RS16425 and ECEC4421_RS16420) or ECEC4421_RS22860

11. L-Tryptophan Decarboxy-Lyase (LTDCL), EC 4.1.1.28
   proton + L-tryptophan → Carbon dioxide + Tryptamine  (cytosol)
   Genes: WP_001005582.1 or ECEC4421_RS02650

12. Tryptophan 2-monooxygenase (L_TRPCOO), EC 1.13.12.3
   O2 + L-tryptophan → Carbon dioxide + Water + Indole-3-acetamide  (cytosol)

13. Tryptophanase (L-tryptophan) irreversible (TRPAS2i)
   Water + L-tryptophan → Indole + Ammonium + Pyruvate  (cytosol)

14. anthranilate synthase 2 (ANS2), EC 4.1.3.27
   chorismate + Ammonium → anthranilate + Water + proton + Pyruvate  (cytosol)
   Genes: (ECEC4421_RS16405 and ECEC4421_RS16410) or (WP_000052201.1 or ECEC4421_RS23045)

15. 5-(2-Formylethyl)-4,6-dihydroxypicolinate: NADP+ Oxidoreductase (FEDHPNTOR)
   5-(beta-Formylethyl)-4,6-dihydroxypicolinate + Water + Nicotinamide adenine dinucleotide phosphate ⇌ 5-(beta-Carboxyethyl)-4,6-dihydroxypicolinate + 2 proton + Nicotinamide adenine dinucleotide phosphate - reduced  (cytosol)
   Genes: WP_000799956.1 or ECEC4421_RS05580

16. 5-(2-Formylethyl)-4,6-dihydroxypicolinate: NAD+ Oxidoreductase (FEDHPOR)
   5-(beta-Formylethyl)-4,6-dihydroxypicolinate + Water + Nicotinamide adenine dinucleotide ⇌ 5-(beta-Carboxyethyl)-4,6-dihydroxypicolinate + 2 proton + Nicotinamide adenine dinucleotide - reduced  (cytosol)
   Genes: WP_000799956.1 or ECEC4421_RS05580

17. Catalase (HMR_4227), EC 1.11.1.6
   2 3-hydroxyanthranilate + 4 O2 → Cinnavalininate + 2 Hydrogen peroxide + 4 proton + 2 superoxide  (cytosol)
   Genes: ECEC4421_RS14140 or WP_000488340.1 or ECEC4421_RS02710 or ECEC4421_RS00230

18. Picolinic Acid Decarboxylase (PCLAD), EC 4.1.1.45
   cis,cis-2-amino-3-(3-oxoprop-1-enyl)but-2-enedioate + proton → 2-aminomuconate 6-semialdehyde(1-) + Carbon dioxide  (cytosol)
   Genes: WP_001301499.1